PWY-5954, PWY-5961 in an organism or community that the file does not name
Subsystem of Generated from BioCyc Pathway/Genome Database (bernardnguyen/RetSynth), a genome-scale metabolic model of an organism or community that the file does not name. It holds 8 reactions and 5 genes.

- a hexanoyl-[acyl-carrier-protein] + 7 malonyl-CoA + 5 H+ -> norsolorinate anthrone + a holo-[acyl-carrier protein] + 7 CoA + 7 CO2 + 2 H2O in the CCO-CYTOSOL. RXN-9479 (EC 2.3.1.221), encoded by G-15535.
- norsolorinate anthrone + oxygen -> norsolorinate + H2O in the CCO-CYTOSOL. norsolorinate anthrone oxidase (EC 1.13.12.20), encoded by G-12144.
- (1'S)-averantin + NADP+ <-> norsolorinate + NADPH + H+ in the CCO-CYTOSOL. RXN-9480 (EC 1.1.1.349), encoded by G-10715.
- H+ + (1'S)-averantin + NADPH + oxygen -> (1'S,5'R)-hydroxyaverantin + NADP+ + H2O in the CCO-CYTOSOL. RXN-9482 (EC 1.14.13.174), encoded by G-10716.
- (1'S,5'R)-hydroxyaverantin + NAD+ -> H+ + 5'-oxoaverantin + NADH in the CCO-CYTOSOL. RXN-9484 (EC 1.1.1.352), encoded by G-10720.
- H+ + 5'-oxoaverantin -> (1'S,5'S)-averufin + H2O in the CCO-CYTOSOL. 5'-oxoaverantin hydro-lyase [(1'S,5'S)-averufin forming] (EC 4.2.1.142), no gene assigned.
- H+ + (1'S)-averantin + NADPH + oxygen -> (1'S,5'S)-hydroxyaverantin + NADP+ + H2O in the CCO-CYTOSOL. (1'S)-averantin,NADPH:O2 oxidoreductase (5'-hydroxylating) (EC 1.14.13.174), encoded by G-10716.
- (1'S,5'S)-hydroxyaverantin + NAD+ -> H+ + 5'-oxoaverantin + NADH in the CCO-CYTOSOL. (1'S,5'S)-hydroxyaverantin:NAD+ oxidoreductase (EC 1.1.1.352), encoded by G-10720.

Genes: G-15535, G-10716, G-10720, G-12144, G-10715